Path2Models BMID000000141599: Glycosaminoglycan biosynthesis - heparan sulfate / heparin
Organism: Ailuropoda melanoleuca
9 reactions and 10 genes.
The model assigns no subsystems; reactions are grouped by the KEGG pathway of their KEGG reaction, so a group may be only a fragment of its pathway. Arrows are two-way because the pipeline did not curate directions.

1. MNXR59976_i, EC 2.4.1.225
   UDP + MNXM9333 <-> alpha-N-Acetyl-D-glucosaminyl-(1->4)-beta-D-glucuronosyl-(1->3)-beta-D-galactosyl-(1->3)-beta-D-galactosyl-(1->4)-beta-D-xylosylproteoglycan + UDP-alpha-D-glucuronate(3-)  (intracellular)
   Genes: EXT1 or EXT2

2. UDP-N-acetyl-D-glucosamine:beta-D-glucuronosyl-(1->3)-beta-D-galactosyl-(1->3)-beta-D-galactosyl-(1->4)-beta-D-xylosyl-proteoglycan (MNXR59971_i), EC 2.4.1.223
   H(+) + UDP + alpha-N-Acetyl-D-glucosaminyl-(1->4)-beta-D-glucuronosyl-(1->3)-beta-D-galactosyl-(1->3)-beta-D-galactosyl-(1->4)-beta-D-xylosylproteoglycan <-> UDP-N-acetyl-alpha-D-glucosamine(2-) + 3-beta-D-Glucuronosyl-3-beta-D-galactosyl-4-beta-D-galactosyl-O-beta-D-xylosylprotein  (intracellular)
   Genes: EXTL3 or EXTL2

3. UDPglucuronate:3-beta-D-galactosyl-4-beta-D-galactosyl-O-beta-D-xylosylprotein D-glucuronosyltransferase (MNXR56699_i), EC 2.4.1.135
   UDP + 3-beta-D-Glucuronosyl-3-beta-D-galactosyl-4-beta-D-galactosyl-O-beta-D-xylosylprotein <-> 3-beta-D-Galactosyl-4-beta-D-galactosyl-O-beta-D-xylosylprotein + UDP-alpha-D-glucuronate(3-)  (intracellular)
   Genes: B3GAT3

4. MNXR59969_i, EC 2.4.1.134
   UDP + 3-beta-D-Galactosyl-4-beta-D-galactosyl-O-beta-D-xylosylprotein <-> UDP-alpha-D-galactose + MNXM9277  (intracellular)
   Genes: B3GALT6

5. MNXR59968_i, EC 2.4.1.133
   UDP + MNXM9277 <-> UDP-alpha-D-galactose + D-Xylosylprotein  (intracellular)
   Genes: B4GALT7

6. MNXR59967_i, EC 2.4.2.26
   H(+) + UDP + D-Xylosylprotein <-> UDP-alpha-D-xylose + Protein serine  (intracellular)
   Genes: XYLT1 or XYLT2

7. MNXR61388_i, EC 2.4.1.225
   UDP + MNXM97345 <-> MNXM13392 + UDP-alpha-D-glucuronate(3-)  (intracellular)
   Genes: EXT1 or EXT2

8. MNXR59977_i, EC 2.4.1.224
   UDP-N-acetyl-alpha-D-glucosamine(2-) + MNXM9333 <-> MNXM13392 + UDP  (intracellular)
   Genes: EXTL3 or EXTL1

9. MNXR61389_i, EC 2.4.1.224
   UDP + MNXM97623 <-> UDP-N-acetyl-alpha-D-glucosamine(2-) + MNXM97345  (intracellular)
   Genes: EXT1 or EXT2

Genes: B3GAT3, XYLT1, XYLT2, B4GALT7, B3GALT6, EXTL3, EXTL2, EXT1, EXT2, EXTL1